One subsystem of Path2Models BMID000000142357, a genome-scale metabolic model of Chlamydia trachomatis D/SotonD6: 5 reactions and 6 genes.
The model assigns no subsystems; reactions are grouped by the KEGG pathway of their KEGG reaction, so a group may be only a fragment of its pathway. Arrows are two-way because the pipeline did not curate directions.

1. ATP:L-aspartate 4-phosphotransferase, EC 2.7.2.4
   ATP + L-aspartate(1-) <=> 4-phosphonato-L-aspartic acid(2-) + ADP  (intracellular)
   Genes: SOTOND6_00380 or MetaCyc_GJU4_383_MONOMER or MetaCyc_GJU4_713_MONOMER
   KEGG R00480

2. L-Aspartate-4-semialdehyde:NADP+ oxidoreductase (phosphorylating), EC 1.2.1.11
   H(+) + 4-phosphonato-L-aspartic acid(2-) + NADPH <=> L-aspartate 4-semialdehyde + NADP(+) + phosphate  (intracellular)
   Genes: SOTOND6_00381 or MetaCyc_GJU4_384_MONOMER
   KEGG R02291

3. L-homoserine:NADP+ oxidoreductase, EC 1.1.1.3
   H(+) + L-aspartate 4-semialdehyde + NADPH <=> L-homoserine zwitterion + NADP(+)  (intracellular)
   Genes: MetaCyc_GJU4_383_MONOMER
   KEGG R01775

4. 5-Methyltetrahydrofolate:L-homocysteine S-methyltransferase, EC 2.1.1.13, 2.1.1.14
   L-methionine zwitterion + (6S)-5,6,7,8-tetrahydrofolate <=> homocysteine zwitterion + 5-methyltetrahydrofolate(2-)  (intracellular)
   KEGG R00946

5. L-cysteate:2-oxoglutarate aminotransferase, EC 2.6.1.1
   2-oxoglutarate + L-cysteate(1-) <=> 3-sulfonatopyruvate(2-) + L-glutamate  (intracellular)
   Genes: MetaCyc_GJU4_672_MONOMER
   KEGG R02433

Genes: SOTOND6_00380, MetaCyc_GJU4_383_MONOMER, MetaCyc_GJU4_713_MONOMER, SOTOND6_00381, MetaCyc_GJU4_384_MONOMER, MetaCyc_GJU4_672_MONOMER

Subsystem: Cysteine and methionine metabolism